Path2Models BMID000000141207: Arginine and proline metabolism
Organism: Prochlorococcus marinus subsp. pastoris (strain CCMP1986 / MED4)
36 reactions and 24 genes.
The model assigns no subsystems; reactions are grouped by the KEGG pathway of their KEGG reaction, so a group may be only a fragment of its pathway. Arrows are two-way because the pipeline did not curate directions.

- L-argininium(1+) + fumarate(2-) <=> (N(omega)-L-arginino)succinate(1-) in the intracellular. 2-(Nomega-L-arginino)succinate arginine-lyase (fumarate-forming) (EC 4.3.2.1), encoded by PMM0012. KEGG R01086.
- H(+) + diphosphate(3-) + AMP + (N(omega)-L-arginino)succinate(1-) <=> L-citrulline zwitterion + ATP + L-aspartate(1-) in the intracellular. L-Citrulline:L-aspartate ligase (AMP-forming) (EC 6.3.4.5), encoded by PMM1707. KEGG R01954.
- H(+) + L-citrulline zwitterion + phosphate <=> L-ornithinium(1+) + carbamoyl phosphate(2-) in the intracellular. Carbamoyl-phosphate:L-ornithine carbamoyltransferase (EC 2.1.3.3), encoded by PMM1263. KEGG R01398.
- L-ornithinium(1+) + N-acetyl-L-glutamate(2-) <=> N(2)-acetyl-L-ornithine zwitterion + L-glutamate in the intracellular. N2-Acetyl-L-ornithine:L-glutamate N-acetyltransferase (EC 2.3.1.35), encoded by PMM0050. KEGG R02282.
- 2-oxoglutarate + N(2)-acetyl-L-ornithine zwitterion <=> 2-acetamido-5-oxopentanoate + L-glutamate in the intracellular. N2-Acetyl-L-ornithine:2-oxoglutarate aminotransferase (EC 2.6.1.11), encoded by PMM1301. KEGG R02283.
- H(+) + N-acetyl-L-gamma-glutamyl phosphate(3-) + NADPH <=> 2-acetamido-5-oxopentanoate + NADP(+) + phosphate in the intracellular. N-acetyl-L-glutamate-5-semialdehyde:NADP+ 5-oxidoreductase (phosphrylating) (EC 1.2.1.38), encoded by PMM0892. KEGG R03443.
- 2 H(+) + (S)-1-pyrroline-5-carboxylate + NADPH <=> L-proline + NADP(+) in the intracellular. L-Proline:NADP+ 5-oxidoreductase (EC 1.5.1.2), encoded by PMM0396. KEGG R01251.
- H(+) + H(+) + NADPH + 1-pyrroline-3-hydroxy-5-carboxylate <=> NADP(+) + trans-4-hydroxy-L-proline zwitterion in the intracellular. trans-4-Hydroxy-L-proline:NADP+ 5-oxidoreductase (EC 1.5.1.12, 1.5.1.2), encoded by PMM0396. KEGG R03293.
- H(+) + H(+) + NADH(2-) + 1-pyrroline-3-hydroxy-5-carboxylate <=> NAD(+) + trans-4-hydroxy-L-proline zwitterion in the intracellular. trans-4-Hydroxy-L-proline:NAD+ 5-oxidoreductase (EC 1.5.1.12, 1.5.1.2), encoded by PMM0396. KEGG R03291.
- H(+) + FADH2 + 1-pyrroline-3-hydroxy-5-carboxylate <=> trans-4-hydroxy-L-proline zwitterion + FAD in the intracellular. trans-4-Hydroxy-L-proline:(acceptor) oxidoreductase (EC 1.5.-.-, 1.5.1.12, 1.5.99.8), encoded by PMM0396. KEGG R03295.
- H(+) + H(+) + NADH(2-) + (S)-1-pyrroline-5-carboxylate <=> L-proline + NAD(+) in the intracellular. L-Proline:NAD+ 5-oxidoreductase (EC 1.5.1.2, 1.5.99.8), encoded by PMM0396. KEGG R01248.
- H2O + 4-ammoniobutanal + NAD(+) <=> 2 H(+) + NADH(2-) + 4-aminobutanoate in the intracellular. 4-aminobutanal:NAD+ 1-oxidoreductase (EC 1.2.1.-, 1.2.1.19, 1.2.1.3), encoded by PMM0331. KEGG R02549.
- H2O + 4-ammoniobutanal + NADP(+) <=> 2 H(+) + 4-aminobutanoate + NADPH in the intracellular. 4-Aminobutyraldehyde:NAD+ oxidoreductase (EC 1.2.1.3), encoded by PMM0331. KEGG R01986.
- 2 H(+) + NADH(2-) + 4-acetamidobutanoate <=> 4-acetamidobutanal + H2O + NAD(+) in the intracellular. N4-Acetylaminobutanal:NAD+ oxidoreductase (EC 1.2.1.3), encoded by PMM0331. KEGG R05050.
- H2O + NAD(+) + L-glutamate <=> H(+) + NADH(2-) + NH4(+) + 2-oxoglutarate in the intracellular. L-glutamate:NAD+ oxidoreductase (deaminating) (EC 1.4.1.2, 1.4.1.3, 1.4.1.4), encoded by PMM0674. KEGG R00243.
- 2-oxoglutarate + 4-hydroxy-L-glutamate(1-) <=> L-glutamate + D-4-hydroxy-2-oxoglutarate in the intracellular. L-erythro-4-hydroxyglutamate:2-oxoglutarate aminotransferase (EC 2.6.1.1, 2.6.1.23), encoded by PMM0674. KEGG R05052.
- pyruvate + glyoxylate <=> D-4-hydroxy-2-oxoglutarate in the intracellular. D-4-Hydroxy-2-oxoglutarate glyoxylate-lyase (EC 4.1.1.3, 4.1.2.14, 4.1.3.16), encoded by PMM0225. KEGG R00471.
- 4-hydroxy-L-glutamate(1-) + oxaloacetate <=> D-4-hydroxy-2-oxoglutarate + D-aspartate(1-) in the intracellular. D-Aspartate:2-oxoglutarate aminotransferase (EC 2.6.1.21), encoded by PMM0674. KEGG R05053.
- H(+) + L-glutamine zwitterion + ADP + phosphate <=> NH4(+) + ATP + L-glutamate in the intracellular. L-Glutamate:ammonia ligase (ADP-forming) (EC 6.3.1.2), encoded by PMM0920. KEGG R00253.
- H(+) + CoA + N-acetyl-L-glutamate(2-) <=> acetyl-CoA(4-) + L-glutamate in the intracellular. acetyl-CoA:L-glutamate N-acetyltransferase (EC 2.1.4.1, 2.3.1.1), encoded by PMM0050. KEGG R00259.
- ATP + L-glutamate <=> L-gamma-glutamyl phosphate(2-) + ADP in the intracellular. ATP:L-glutamate 5-phosphotransferase (EC 2.7.2.11), encoded by PMM0788. KEGG R00239.
- H(+) + L-gamma-glutamyl phosphate(2-) + NADPH <=> L-glutamic 5-semialdehyde zwitterion + NADP(+) + phosphate in the intracellular. L-glutamate-5-semialdehyde:NADP+ 5-oxidoreductase (phosphorylating) (EC 1.2.1.41), encoded by PMM0590. KEGG R03313.
- H2O + NADP(+) + L-glutamate <=> H(+) + NH4(+) + 2-oxoglutarate + NADPH in the intracellular. L-Glutamate:NADP+ oxidoreductase (deaminating) (EC 1.4.1.13, 1.4.1.2, 1.4.1.3, 1.4.1.4), encoded by PMM0674. KEGG R00248.
- 2 H(+) + urea + H2O <=> CO(2) + 2 NH4(+) in the intracellular. Urea amidohydrolase (EC 3.5.1.5), encoded by PMM0963 or PMM0964 or PMM0965. KEGG R00131.
- H(+) + S-adenosyl-L-methionine <=> CO(2) + S-adenosylmethioninaminium in the intracellular. S-adenosyl-L-methionine carboxy-lyase [(5-deoxy-5-adenosyl)(3-aminopropyl)methylsulfonium-forming] (EC 4.1.1.50), encoded by PMM1572. KEGG R00178.
- H(+) + spermidine(3+) + 5'-S-methyl-5'-thioadenosine <=> putrescine + S-adenosylmethioninaminium in the intracellular. S-adenosylmethioninamine:putrescine 3-aminopropyltransferase (EC 2.5.1.16), encoded by PMM1685. KEGG R01920.
- H(+) + 5'-S-methyl-5'-thioadenosine + spermine(4+) <=> spermidine(3+) + S-adenosylmethioninaminium in the intracellular. S-adenosylmethioninamine:spermidine 3-aminopropyltransferase (EC 2.5.1.16, 2.5.1.22), encoded by PMM1685. KEGG R02869.
- H2O + agmatinium(2+) <=> urea + putrescine in the intracellular. Agmatine amidinohydrolase (EC 3.5.3.11), encoded by PMM1686. KEGG R01157.
- H(+) + L-argininium(1+) <=> CO(2) + agmatinium(2+) in the intracellular. L-arginine carboxy-lyase (agmatine-forming) (EC 4.1.1.19), encoded by PMM0045. KEGG R00566.
- H(+) + creatinine + H2O <=> NH4(+) + N-methylhydantoin in the intracellular. Creatinine iminohydrolase (EC 3.5.4.1, 3.5.4.21), encoded by PMM1304. KEGG R02922.
- H2O + L-glutamine zwitterion <=> NH4(+) + L-glutamate in the intracellular. L-Glutamine amidohydrolase (EC 1.4.1.13, 1.4.7.1, 3.5.1.2, 3.5.1.38, 4.3.3.6, 6.3.5.4, 6.3.5.5), encoded by PMM0920. KEGG R00256.
- H2O + a peptide <=> L-proline + a peptide in the intracellular. R00135 (EC 3.4.11.5), encoded by PMM0356. KEGG R00135.
- H(+) + AH2 + (S)-1-pyrroline-5-carboxylate <=> L-proline + an oxidized electron acceptor in the intracellular. L-proline:(acceptor) oxidoreductase (EC 1.5.99.8), encoded by PMM0396. KEGG R01253.
- H2O + N(2)-acetyl-L-ornithine zwitterion <=> L-ornithinium(1+) + acetate in the intracellular. N2-Acetyl-L-ornithine amidohydrolase (EC 3.5.1.14, 3.5.1.16), encoded by PMM0050. KEGG R00669.
- ATP + N-acetyl-L-glutamate(2-) <=> N-acetyl-L-gamma-glutamyl phosphate(3-) + ADP in the intracellular. ATP:N-acetyl-L-glutamate 5-phosphotransferase (EC 2.7.2.8), encoded by PMM0499. KEGG R02649.
- creatinine + H2O <=> creatine zwitterion in the intracellular. Creatinine amidohydrolase (EC 3.5.2.10), encoded by PMM0531. KEGG R01884.

Genes: PMM0963, PMM0964, PMM0965, PMM1707, PMM0012, PMM0920, PMM1685, PMM1572, PMM1263, PMM0050, PMM0499, PMM0892, PMM1301, PMM0396, PMM0356, PMM0674, PMM0225, PMM0045, PMM1686, PMM0788, PMM0590, PMM0331, PMM0531, PMM1304